Lipopolysaccharide Biosynthesis / Recycling in Streptantibioticus cattleyicolor NRRL 8057 = DSM 46488
Subsystem of KBase model GCF_000240165.1, a genome-scale metabolic model of Streptantibioticus cattleyicolor NRRL 8057 = DSM 46488. It holds 10 reactions.
The model file names no subsystems; reactions are grouped by the subsystem or pathway that their identifiers have in BiGG, VMH, KEGG or MetaCyc, so a group may be only a fragment of its pathway.

reaction | equation | compartment | EC | gene rule | PMID
LPS heptose kinase I (LPS core synthesis) | ATP + heptosyl-heptosyl-kdo2-lipidA => ADP + 4 H+ + phospho-heptosyl-heptosyl-kdo2-lipidA | cytosol | - | - | -
heptosyltransferase III (LPS core synthesis) | ADP-L-glycero-D-manno-heptose + phospho-heptosyl-heptosyl-kdo2-lipidA => ADP + heptosyl-phospho-heptosyl-heptosyl-kdo2-lipidA | cytosol | - | - | -
LPS heptose kinase II (LPS core synthesis) | ATP + heptosyl-phospho-heptosyl-heptosyl-kdo2-lipidA => ADP + H+ + phospho-heptosyl-phospho-heptosyl-heptosyl-kdo2-lipidA | cytosol | - | - | -
3-deoxy-D-manno-octulosonic acid transferase III (LPS core biosynthesis) | CMP-KDO + phospho-heptosyl-phospho-heptosyl-heptosyl-kdo2-lipidA => CMP + H+ + kdo-phospho-heptosyl-phospho-heptosyl-heptosyl-kdo2-lipidA | cytosol | - | - | -
rhamnosyltransferase I (LPS core biosynthesis) | 4 H+ + dTDP-rhamnose + kdo-phospho-heptosyl-phospho-heptosyl-heptosyl-kdo2-lipidA => dTDP + inner core oligosaccharide lipid A | cytosol | - | - | -
glucosyltransferase I (LPS core synthesis) | UDP-glucose + inner core oligosaccharide lipid A => UDP + 4 H+ + glucosyl-inner core oligosaccharide lipid A | cytosol | - | - | -
galactosyltransferase I (LPS core synthesis) | UDP-glucose + glucosyl-inner core oligosaccharide lipid A => UDP + galactosyl-glucosyl-inner core oligosaccharide lipid A | cytosol | - | - | -
glucosyltransferase II (LPS core synthesis) | UDP-glucose + galactosyl-glucosyl-inner core oligosaccharide lipid A => UDP + glucosyl-galactosyl-glucosyl-inner core oligosaccharide lipid A | cytosol | - | - | -
glucosyltransferase III (LPS core synthesis) | UDP-glucose + glucosyl-galactosyl-glucosyl-inner core oligosaccharide lipid A => UDP + glucosyl-glucosyl-galactosyl-glucosyl-inner core oligosaccharide lipid A | cytosol | - | - | -
heptosyltransferase IV (LPS core synthesis) | ADP-L-glycero-D-manno-heptose + glucosyl-glucosyl-galactosyl-glucosyl-inner core oligosaccharide lipid A => ADP + core oligosaccharide lipid A | cytosol | - | - | -